MetaCyc:glycolysis I (from glucose 6-phosphate) in Arabidopsis thaliana
Subsystem of Model Exported from COBRA Toolbox (emilpaulitz/PCM), a genome-scale metabolic model of Arabidopsis thaliana. It holds 10 reactions and 22 genes.

1. 2-phospho-D-glycerate hydro-lyase (phosphoenolpyruvate-forming), EC 4.2.1.11
   2-Phosphoglycerate <-> H2O, water + Phosphoenolpyruvate  (chloroplast)
   Genes: LOC115709404 or lcl_NC_044372.1_prot_XP_030493361.1_1262

2. D-Fructose-1,6-bisphosphate 1-phosphohydrolase, EC 3.1.3.11
   H2O, water + Fructose 1,6-bisphosphate -> Orthophosphate + 2 H+, proton + D-Fructose 6-phosphate  (chloroplast)
   Genes: LOC115698108 or lcl_NC_044378.1_prot_XP_030481141.1_676

3. ATP:D-fructose-6-phosphate 1-phosphotransferase, EC 2.7.1.11
   Adenosine 5-triphosphate + H+, proton + D-Fructose 6-phosphate -> Adenosine 5-diphosphate + Fructose 1,6-bisphosphate  (chloroplast)
   Genes: LOC115705137 or LOC115714214 or lcl_NC_044371.1_prot_XP_030488236.1_143

4. ATP:3-phospho-D-glycerate 1-phosphotransferase, EC 2.7.2.3
   Adenosine 5-triphosphate + 3-Phosphoglycerate <-> Adenosine 5-diphosphate + 3-Phospho-D-glyceroyl phosphate  (chloroplast)

5. Pyr kinase, EC 2.7.1.40
   Adenosine 5-diphosphate + Phosphoenolpyruvate + H+, proton -> Adenosine 5-triphosphate + Pyruvate  (chloroplast)
   Genes: (PKp3 and PKP-ALPHA) or (PKP-ALPHA and (lcl_NC_044374.1_prot_XP_030500475.1_668 or lcl_NC_044374.1_prot_XP_030500791.1_676))

6. ATP:pyruvate,water phosphotransferase, EC 2.7.9.2
   H2O, water + Adenosine 5-triphosphate + Pyruvate -> Orthophosphate + Adenosine 5-monophosphate + Phosphoenolpyruvate + 2 H+, proton  (chloroplast)
   Genes: GRMZM2G412611_T01.CDS
   Note: Evidence and GPR from Uniprot or BRENDA

7. D-glyceraldehyde-3-phosphate:NAD+ oxidoreductase (phosphorylating), EC 1.2.1.12, 1.2.1.59
   NAD+ + Orthophosphate + Glyceraldehyde 3-phosphate <-> NADH + H+, proton + 3-Phospho-D-glyceroyl phosphate  (chloroplast)
   Genes: lcl_NC_044371.1_prot_XP_030488692.1_2150

8. D-fructose-1,6-bisphosphate D-glyceraldehyde-3-phosphate-lyase (glycerone-phosphate-forming), EC 4.1.2.13
   Fructose 1,6-bisphosphate <-> 4 H+, proton + Dihydroxyacetone phosphate + Glyceraldehyde 3-phosphate  (chloroplast)
   Genes: LOC115712502 or LOC115724972 or lcl_NC_044373.1_prot_XP_030496648.1_117 or lcl_NC_044377.1_prot_XP_030510219.1_2338

9. D-glyceraldehyde-3-phosphate aldose-ketose-isomerase, EC 5.3.1.1
   Glyceraldehyde 3-phosphate <-> Dihydroxyacetone phosphate  (chloroplast)
   Genes: LOC115704378 or lcl_NC_044370.1_prot_XP_030487452.1_1553

10. alpha-D-Glucose 6-phosphate ketol-isomerase, EC 5.3.1.9
   alpha-D-Glucose 6-phosphate <-> D-Fructose 6-phosphate  (chloroplast)
   Genes: LOC115709294 or LOC115711259 or lcl_NC_044370.1_prot_XP_030495459.1_2503